SRR9206512.asm1 (Gibbons-Lab/2021_microbiome_course_data): Sulfur metabolism
Organism: an organism or community that the file does not name
3 reactions and 4 genes.
The model file names no subsystems; reactions are grouped by the subsystem or pathway that their identifiers have in BiGG, VMH, KEGG or MetaCyc, so a group may be only a fragment of its pathway.

1. Aminoacetaldehyde oxidation
   Aminoacetaldehyde + H2O + Nicotinamide adenine dinucleotide ⇌ Glycine + 2 H+ + Nicotinamide adenine dinucleotide - reduced  (cytosol)
   Genes: k141_89_13
   MetaNetX MNXR95752

2. Adenosine 5'-phosphosulfate reductase;, EC 1.8.4.10
   Adenosine 5'-phosphosulfate + Reduced thioredoxin → AMP + 2 H+ + Sulfite + Oxidized thioredoxin  (cytosol)
   Genes: k141_191_20 or k141_31_72
   KEGG R07176; MetaNetX MNXR95901

3. Sulfite reductase (menaquinol) periplasmic
   2 H+ [periplasm] + 3 Menaquinol 8 [cytosol] + Sulfite [periplasm] → 3 H2O [periplasm] + Hydrogen sulfide [periplasm] + 3 Menaquinone 8 [cytosol]
   Genes: k141_110_71
   MetaNetX MNXR104651

Genes: k141_89_13, k141_191_20, k141_31_72, k141_110_71